A KEGG organism pathway
Organism: Enterobacter sp. JBIWA008 (Prokaryotes > Bacteria > Enterobacteria > Enterobacter)
Genes are placed on KEGG's reference pathway by orthology. The organism may not use every step.
Only part of this genome's gene assignments is listed here.

## Reactions
5-Carboxy-2-pentenoyl-CoA => (3S)-3-Hydroxyadipyl-CoA. 5-Carboxy-2-pentenoyl-CoA + H2O <=> (3S)-3-Hydroxyadipyl-CoA (R06942, EC 4.2.1.17). Catalysed by 3-hydroxyacyl-CoA dehydrogenase / enoyl-CoA hydratase / 3-hydroxybutyryl-CoA epimerase: fadJ (KGP24_16250); 3-hydroxyacyl-CoA dehydrogenase / enoyl-CoA hydratase / 3-hydroxybutyryl-CoA epimerase / enoyl-CoA isomerase: fadB (KGP24_22105).
(3S)-3-Hydroxyadipyl-CoA => 3-Oxoadipyl-CoA. (3S)-3-Hydroxyadipyl-CoA + NAD+ <=> 3-Oxoadipyl-CoA + NADH + H+ (R06941, EC 1.1.1.35). Catalysed by 3-hydroxyacyl-CoA dehydrogenase / enoyl-CoA hydratase / 3-hydroxybutyryl-CoA epimerase: fadJ; 3-hydroxyacyl-CoA dehydrogenase / enoyl-CoA hydratase / 3-hydroxybutyryl-CoA epimerase / enoyl-CoA isomerase: fadB.

The pathway described above: Caprolactam degradation - Enterobacter sp. JBIWA008
KEGG pathway env00930
Class: Metabolism > Xenobiotics biodegradation and metabolism
